Terrisporobacter.1_gf (freiburgermsu/MSCommunity): cyanophycin metabolism
Organism: an organism or community that the file does not name
4 reactions and 2 genes.
The model file names no subsystems; reactions are grouped by the subsystem or pathway that their identifiers have in BiGG, VMH, KEGG or MetaCyc, so a group may be only a fragment of its pathway.

reaction | equation | compartment | EC | gene rule | PMID
rxn46365_c0: [c0] | ATP + L-Aspartate + [L-4-(L-arginin-2-N-yl)aspartate]3 → ADP + Phosphate + H+ + cyanophycin primer-L-aspartate | cytosol | 6.3.2.29 | a039c1ac15b3f4bc5cf1db8a5f1cc0fd_5040 | -
rxn46344_c0: [c0] | ATP + L-Arginine + cyanophycin primer-L-aspartate ⇌ ADP + Phosphate + [L-4-(L-arginin-2-N-yl)aspartic acid]n | cytosol | 6.3.2.30 | a039c1ac15b3f4bc5cf1db8a5f1cc0fd_5040 | -
rxn19006_c0: CphA (ambiguous) | ATP + L-Aspartate + [L-4-(L-arginin-2-N-yl)aspartic acid]n ⇌ ADP + Phosphate + Cyanophycin-aspartate | cytosol | 6.3.2.29 | a039c1ac15b3f4bc5cf1db8a5f1cc0fd_5040 | -
rxn42177_c0: [c0] | H2O + [L-4-(L-arginin-2-N-yl)aspartic acid]n ⇌ (2S)-2-{[(3S)-3-azaniumyl-3-carboxylatopropanoyl]amino}-5-{[azaniumyl(imino)methyl]amino}pentanoate | cytosol | 3.4.15.6 | a039c1ac15b3f4bc5cf1db8a5f1cc0fd_4609 | -